One subsystem of SRR9205581.asm1 (Gibbons-Lab/2021_microbiome_course_data), a genome-scale metabolic model of an organism or community that the file does not name: 24 reactions and 24 genes.
The model file names no subsystems; reactions are grouped by the subsystem or pathway that their identifiers have in BiGG, VMH, KEGG or MetaCyc, so a group may be only a fragment of its pathway.

- H2O + 2 Phenylacetamide -> Ammonium + Phenylacetic acid in the cytosol. Amidase (EC 3.5.1.11, 3.5.1.4), encoded by k141_37_363.
- D-Erythrose 4-phosphate + H2O + Phosphoenolpyruvate -> 2-Dehydro-3-deoxy-D-arabino-heptonate 7-phosphate + Phosphate in the cytosol. 3-deoxy-D-arabino-heptulosonate 7-phosphate synthetase (EC 2.5.1.54), encoded by k141_22_100 or k141_22_174.
- 2-Dehydro-3-deoxy-D-arabino-heptonate 7-phosphate -> 3-Dehydroquinate + Phosphate in the cytosol. 3-dehydroquinate synthase (EC 4.2.3.4), encoded by k141_3_78.
- 3-Dehydroquinate -> 3-Dehydroshikimate + H2O in the cytosol. 3-dehydroquinate dehydratase, irreversible (EC 4.2.1.10), encoded by k141_22_265 or k141_3_78.
- 3-Dehydroshikimate + H+ + NADPH <-> NADP+ + Shikimate in the cytosol. Shikimate dehydrogenase (EC 1.1.1.25, 1.1.1.282), encoded by k141_37_180 or k141_3_78.
- ATP + Shikimate -> ADP + H+ + Shikimate 5-phosphate in the cytosol. Shikimate kinase (EC 2.7.1.71), encoded by k141_3_78 or k141_8_313.
- Phosphoenolpyruvate + Shikimate 5-phosphate <-> 5-O-(1-Carboxyvinyl)-3-phosphoshikimate + Phosphate in the cytosol. 3-phosphoshikimate 1-carboxyvinyltransferase (EC 2.5.1.19), encoded by k141_37_256 or k141_3_78.
- 5-O-(1-Carboxyvinyl)-3-phosphoshikimate -> Chorismate + Phosphate in the cytosol. Chorismate synthase (EC 4.2.3.5), encoded by k141_37_252.
- Chorismate + L-Glutamine -> Anthranilate + L-Glutamate + H+ + Pyruvate in the cytosol. Anthranilate synthase (EC 4.1.3.27), encoded by k141_37_203 or k141_39_195 or k141_39_196 or (k141_37_203 and k141_39_196) or (k141_39_195 and k141_39_196).
- Anthranilate + 5-Phospho-alpha-D-ribose 1-diphosphate -> Diphosphate + N-(5-Phospho-D-ribosyl)anthranilate in the cytosol. Anthranilate phosphoribosyltransferase (EC 2.4.2.18), encoded by k141_39_195 or k141_39_196.
- N-(5-Phospho-D-ribosyl)anthranilate -> 1-(2-Carboxyphenylamino)-1-deoxy-D-ribulose 5-phosphate in the cytosol. Phosphoribosylanthranilate isomerase (irreversible) (EC 5.3.1.24), encoded by k141_39_193.
- 1-(2-Carboxyphenylamino)-1-deoxy-D-ribulose 5-phosphate + H+ -> C'-(3-Indolyl)-glycerol 3-phosphate + CO2 + H2O in the cytosol. Indole-3-glycerol-phosphate synthase (EC 4.1.1.48), encoded by k141_39_194.
- C'-(3-Indolyl)-glycerol 3-phosphate + L-Serine -> Glyceraldehyde 3-phosphate + H2O + L-Tryptophan in the cytosol. Tryptophan synthase (indoleglycerol phosphate) (EC 4.2.1.20), encoded by k141_39_191 or k141_39_192 or k141_39_25 or (k141_39_191 and k141_39_192) or (k141_39_191 and k141_39_192 and k141_39_25).
- H2O + L-Tryptophan <-> Indole + Ammonium + Pyruvate in the cytosol. Tryptophanase (L-tryptophan) (EC 4.1.99.1), encoded by k141_37_160.
- Indole + L-Serine -> H2O + L-Tryptophan in the cytosol. Tryptophan synthase (indole) (EC 4.2.1.122, 4.2.1.20), encoded by k141_39_192 or k141_39_25 or (k141_39_191 and k141_39_192).
- C'-(3-Indolyl)-glycerol 3-phosphate -> Glyceraldehyde 3-phosphate + Indole in the cytosol. Tryptophan synthase (indoleglycerol phosphate) (EC 4.1.2.8, 4.2.1.20), encoded by k141_39_191 or k141_39_192 or (k141_39_191 and k141_39_192).
- 2-Oxoglutarate + L-Phenylalanine <-> L-Glutamate + Phenylpyruvate in the cytosol. Phenylalanine transaminase (EC 2.6.1.1, 2.6.1.5, 2.6.1.57, 2.6.1.9), encoded by k141_37_347 or k141_37_374 or k141_37_6 or k141_39_136.
- 2-Oxoglutarate + L-Tyrosine <-> 3-(4-Hydroxyphenyl)pyruvate + L-Glutamate in the cytosol. Tyrosine transaminase (EC 2.6.1.1, 2.6.1.5, 2.6.1.57, 2.6.1.9), encoded by k141_37_347 or k141_37_374 or k141_37_6 or k141_39_136.
- 3-(4-Hydroxyphenyl)pyruvate + L-Glutamate -> 2-Oxoglutarate + L-Tyrosine in the cytosol. Tyrosine transaminase  irreversible (EC 2.6.1.1, 2.6.1.5, 2.6.1.57, 2.6.1.9), encoded by k141_39_136.
- Chorismate -> Prephenate in the cytosol. Chorismate mutase (EC 5.4.99.5), encoded by k141_28_40.
- NAD+ + Prephenate -> 3-(4-Hydroxyphenyl)pyruvate + CO2 + NADH in the cytosol. Prephenate dehydrogenase (EC 1.3.1.12), encoded by k141_28_40 or k141_37_256 or k141_8_257.
- H+ + Prephenate -> CO2 + H2O + Phenylpyruvate in the cytosol. Prephenate dehydratase (EC 4.2.1.51, 4.2.1.91), encoded by k141_28_40.
- NAD+ + Quinate -> 3-Dehydroquinate + H+ + NADH in the cytosol. Quinate dehydrogenase (EC 1.1.1.24, 1.1.1.282), encoded by k141_37_180.
- NADP+ + Quinate -> 3-Dehydroquinate + H+ + NADPH in the cytosol. Quinate dehydrogenase (NADP), encoded by k141_37_180.

Subsystem: Tyrosine, Tryptophan, and Phenylalanine Metabolism